# Metabolic pathways - Antechinus flavipes (yellow-footed antechinus) (part 7 of 12)
KEGG pathway afz01100
Organism: Antechinus flavipes (yellow-footed antechinus) (Eukaryotes > Animals > Mammals > other Metatheria)
The steps and any description are KEGG's general ones. This genome's genes are matched to them by orthology.

## Further reactions
Malonyl-CoA <=> Very-long-chain 3-oxoacyl-CoA. Very-long-chain acyl-CoA + Malonyl-CoA <=> Very-long-chain 3-oxoacyl-CoA + CO2 + CoA (R10825, EC 2.3.1.199). Catalysed by elongation of very long chain fatty acids protein 6: ELOVL6; elongation of very long chain fatty acids protein 2: ELOVL2 (127544173); elongation of very long chain fatty acids protein 5: ELOVL5 (127561859); elongation of very long chain fatty acids protein 1: ELOVL1 (127563464); elongation of very long chain fatty acids protein 3: ELOVL3 (127551514); elongation of very long chain fatty acids protein 4: ELOVL4 (127561941); elongation of very long chain fatty acids protein 7: ELOVL7 (127557766).
Acetoacetyl-CoA <=> Acetoacetate. Succinyl-CoA + Acetoacetate <=> Succinate + Acetoacetyl-CoA (R00410, EC 2.8.3.5). Catalysed by 3-oxoacid CoA-transferase: OXCT1 (127556870).
Acetoacetyl-CoA <=> Acetoacetate. ATP + Acetoacetate + CoA <=> AMP + Diphosphate + Acetoacetyl-CoA (R01357, EC 6.2.1.16). Catalysed by acetoacetyl-CoA synthetase: AACS (127545378).
Cholesterol <=> Cholesterol sulfate. Cholesterol + Sulfate <=> Cholesterol sulfate + H2O (R08941, EC 3.1.6.2). Catalysed by steryl-sulfatase: STS (127553661).
Cholesterol <=> Cholesterol sulfate. Cholesterol + 3'-Phosphoadenylyl sulfate <=> Cholesterol sulfate + Adenosine 3',5'-bisphosphate (R08977, EC 2.8.2.2). Catalysed by alcohol sulfotransferase: SULT2B1 (127556538).
Chenodeoxycholoyl-CoA <=> Chenodeoxycholate. Chenodeoxycholoyl-CoA + AMP + Diphosphate <=> Chenodeoxycholate + CoA + ATP (R08743, EC 6.2.1.7). Catalysed by solute carrier family 27 (fatty acid transporter), member 5: SLC27A5.
24-Methylenecholesterol <=> 24-epi-Campesterol. 24-Methylenecholesterol + NADPH + H+ <=> 24-epi-Campesterol + NADP+ (R11096, EC 1.3.1.-). Catalysed by Delta24-sterol reductase: DHCR24.
beta-Alanine <=> beta-Alanyl-L-lysine. ATP + L-Lysine + beta-Alanine <=> ADP + Orthophosphate + beta-Alanyl-L-lysine (R00910, EC 6.3.2.11). Catalysed by carnosine synthase: CARNS1 (127541283).
beta-Alanine <=> Carnosine. ATP + L-Histidine + beta-Alanine <=> ADP + Orthophosphate + Carnosine (R01164, EC 6.3.2.11). Catalysed by carnosine synthase: CARNS1.
Carnosine <=> beta-Alanyl-N(pi)-methyl-L-histidine. S-Adenosyl-L-methionine + Carnosine <=> S-Adenosyl-L-homocysteine + beta-Alanyl-N(pi)-methyl-L-histidine (R02144, EC 2.1.1.22). Catalysed by carnosine N-methyltransferase: CARNMT1 (127562644).
beta-Alanine + N(pi)-Methyl-L-histidine <=> beta-Alanyl-N(pi)-methyl-L-histidine. ATP + N(pi)-Methyl-L-histidine + beta-Alanine <=> ADP + Orthophosphate + beta-Alanyl-N(pi)-methyl-L-histidine (R03286, EC 6.3.2.11). Catalysed by carnosine synthase: CARNS1.
3-Oxopropanoate <=> beta-Alanine. beta-Alanine + 2-Oxoglutarate <=> 3-Oxopropanoate + L-Glutamate (R00908, EC 2.6.1.19). Catalysed by 4-aminobutyrate aminotransferase / (S)-3-amino-2-methylpropionate transaminase: ABAT.
Propanoyl-CoA <=> (S)-Methylmalonyl-CoA. (S)-Methylmalonyl-CoA <=> Propanoyl-CoA + CO2 (R00923, EC 4.1.1.-). Catalysed by ethylmalonyl-CoA/methylmalonyl-CoA decarboxylase: ECHDC1 (127562191).
Methylmalonate <=> (R)-Methylmalonyl-CoA. Methylmalonate + CoA + ATP <=> (R)-Methylmalonyl-CoA + AMP + Diphosphate (R03383, EC 6.2.1.-). Catalysed by malonyl-CoA/methylmalonyl-CoA synthetase: ACSF3 (127547781).
Propanoyl-CoA <=> 2-Methylacetoacetyl-CoA. Propanoyl-CoA + Acetyl-CoA <=> CoA + 2-Methylacetoacetyl-CoA (R00927, EC 2.3.1.16). Catalysed by acetyl-CoA acyltransferase 2: ACAA2; acetyl-CoA acyltransferase: HADHB; acetyl-CoA acyltransferase 1: ACAA1.
Propanoyl-CoA <=> Enzyme N6-(S-propyldihydrolipoyl)lysine. Propanoyl-CoA + Enzyme N6-(dihydrolipoyl)lysine <=> CoA + Enzyme N6-(S-propyldihydrolipoyl)lysine (R10998, EC 2.3.1.168). Catalysed by 2-oxoisovalerate dehydrogenase E2 component (dihydrolipoyl transacylase): DBT.
2,5-Dichloro-4-oxohex-2-enedioate <=> 2,5-Dichloro-carboxymethylenebut-2-en-4-olide. 2,5-Dichloro-carboxymethylenebut-2-en-4-olide + H2O <=> 2,5-Dichloro-4-oxohex-2-enedioate (R06835, EC 3.1.1.45). Catalysed by carboxymethylenebutenolidase: CMBL (127543628).
L-Glutamate <=> L-Glutamine. L-Glutamine + H2O <=> L-Glutamate + Ammonia (R00256, EC 3.5.1.2, 6.3.5.5). Catalysed by glutaminase: GLS (127554460), GLS2 (127564576); carbamoyl-phosphate synthase / aspartate carbamoyltransferase / dihydroorotase: CAD.
2-Oxoglutaramate <=> 2-Oxoglutarate. 2-Oxoglutaramate + H2O <=> 2-Oxoglutarate + Ammonia (R00269, EC 3.5.1.3). Catalysed by omega-amidase: NIT2 (127554001).
L-Glutamate <=> (S)-1-Pyrroline-5-carboxylate. (S)-1-Pyrroline-5-carboxylate + NAD+ + 2 H2O <=> L-Glutamate + NADH + H+ (R00707, EC 1.2.1.88). Catalysed by 1-pyrroline-5-carboxylate dehydrogenase: ALDH4A1.
2-Oxoglutarate <=> L-Glutamate. L-Glutamate + NAD+ + H2O <=> 2-Oxoglutarate + Ammonia + NADH + H+ (R00243, EC 1.4.1.3). Catalysed by glutamate dehydrogenase (NAD(P)+): GLUD1.
Glycine + 2-Oxoglutarate <=> Glyoxylate + L-Glutamate. Glycine + H2O + Oxygen <=> Glyoxylate + Ammonia + Hydrogen peroxide (R00366, EC 1.4.3.3). Catalysed by D-amino-acid oxidase: DAO (127545588).
Glyoxylate <=> Glycolate. Glycolate + NADP+ <=> Glyoxylate + NADPH + H+ (R00465, EC 1.1.1.79). Catalysed by glyoxylate/hydroxypyruvate reductase: GRHPR.
Glyoxylate <=> (4R)-4-Hydroxy-2-oxoglutarate. (4R)-4-Hydroxy-2-oxoglutarate <=> Pyruvate + Glyoxylate (R00471, EC 4.1.3.16). Catalysed by 4-hydroxy-2-oxoglutarate aldolase: HOGA1 (127551747).
(4R)-4-Hydroxy-2-oxoglutarate <=> L-erythro-4-Hydroxyglutamate. L-erythro-4-Hydroxyglutamate + 2-Oxoglutarate <=> (4R)-4-Hydroxy-2-oxoglutarate + L-Glutamate (R05052, EC 2.6.1.1). Catalysed by aspartate aminotransferase, cytoplasmic: GOT1, GOT1L1; aspartate aminotransferase, mitochondrial: GOT2.
L-erythro-4-Hydroxyglutamate <=> L-1-Pyrroline-3-hydroxy-5-carboxylate. L-1-Pyrroline-3-hydroxy-5-carboxylate + NAD+ + 2 H2O <=> L-erythro-4-Hydroxyglutamate + NADH + H+ (R04444, EC 1.2.1.88). Catalysed by 1-pyrroline-5-carboxylate dehydrogenase: ALDH4A1.
L-erythro-4-Hydroxyglutamate <=> L-1-Pyrroline-3-hydroxy-5-carboxylate. L-1-Pyrroline-3-hydroxy-5-carboxylate + NADP+ + 2 H2O <=> L-erythro-4-Hydroxyglutamate + NADPH + H+ (R04445, EC 1.2.1.88). Catalysed by 1-pyrroline-5-carboxylate dehydrogenase: ALDH4A1.
L-erythro-4-Hydroxyglutamate <=> L-4-Hydroxyglutamate semialdehyde. L-erythro-4-Hydroxyglutamate + NADH + H+ <=> L-4-Hydroxyglutamate semialdehyde + NAD+ + H2O (R05051, EC 1.2.1.88). Catalysed by 1-pyrroline-5-carboxylate dehydrogenase: ALDH4A1.
L-Serine + Glyoxylate <=> Glycine + Hydroxypyruvate. L-Serine + Pyruvate <=> Hydroxypyruvate + L-Alanine (R00585, EC 2.6.1.51). Catalysed by alanine-glyoxylate transaminase / serine-glyoxylate transaminase / serine-pyruvate transaminase: AGXT.
Pyridoxine <=> Pyridoxine phosphate. ATP + Pyridoxine <=> ADP + Pyridoxine phosphate (R01909, EC 2.7.1.35). Catalysed by pyridoxine kinase: PDXK (127553790).
Pyridoxine <=> Pyridoxine phosphate. Pyridoxine + Orthophosphate <=> Pyridoxine phosphate + H2O (R01911, EC 3.1.3.74). Catalysed by pyridoxal phosphatase: PDXP (127538228); pyridoxal phosphate phosphatase PHOSPHO2: PHOSPHO2 (127554566).
Hydroxypyruvate <=> 2-Hydroxy-3-oxopropanoate (R01394, EC 5.3.1.22). Catalysed by hydroxypyruvate isomerase: HYI (127551469).
Glycine <=> L-2-Amino-3-oxobutanoic acid. Acetyl-CoA + Glycine <=> CoA + L-2-Amino-3-oxobutanoic acid (R00371, EC 2.3.1.29). Catalysed by glycine C-acetyltransferase: GCAT (127538252).
L-Threonine <=> L-2-Amino-3-oxobutanoic acid. L-Threonine + NAD+ <=> L-2-Amino-3-oxobutanoic acid + NADH + H+ (R01465, EC 1.1.1.103). Catalysed by threonine 3-dehydrogenase: 127548341.
L-Aspartate <=> N-Acetyl-L-aspartate. Acetyl-CoA + L-Aspartate <=> CoA + N-Acetyl-L-aspartate (R00487, EC 2.3.1.17). Catalysed by aspartate N-acetyltransferase: ASPNAT (127539931).
L-Aspartate <=> N-Acetyl-L-aspartate. N-Acetyl-L-aspartate + H2O <=> Acetate + L-Aspartate (R00488, EC 3.5.1.15). Catalysed by aspartoacylase: ASPA (127558279).
D-Aspartate <=> Oxaloacetate. D-Aspartate + H2O + Oxygen <=> Oxaloacetate + Ammonia + Hydrogen peroxide (R00359, EC 1.4.3.1). Catalysed by D-aspartate oxidase: DDO (127562090).
Acetate <=> Acetyl-CoA. Acetyl-CoA + H2O <=> CoA + Acetate (R00227, EC 3.1.2.1). Catalysed by acetyl-CoA hydrolase: ACOT12 (127559237).
Acetate <=> Acetyl adenylate. ATP + Acetate <=> Diphosphate + Acetyl adenylate (R00316, EC 6.2.1.1). Catalysed by acetyl-CoA synthetase: ACSS1, ACSS2.
Acetyl adenylate <=> Acetyl-CoA. Acetyl adenylate + CoA <=> AMP + Acetyl-CoA (R00236, EC 6.2.1.1). Catalysed by acetyl-CoA synthetase: ACSS1, ACSS2.
Acetaldehyde <=> Acetate. Acetaldehyde + NAD+ + H2O <=> Acetate + NADH + H+ (R00710, EC 1.2.1.3). Catalysed by aldehyde dehydrogenase (NAD+): ALDH2, ALDH16A1, ALDH3A2, ALDH1B1; aldehyde dehydrogenase family 9 member A1: ALDH9A1; aldehyde dehydrogenase family 7 member A1: ALDH7A1.
Acetaldehyde <=> Acetate. Acetaldehyde + NADP+ + H2O <=> Acetate + NADPH + H+ (R00711, EC 1.2.1.5). Catalysed by aldehyde dehydrogenase (NAD(P)+): ALDH3B1, 127542135, 127558786.
Pyruvate <=> (R)-Lactate. (R)-Lactate + 2 Ferricytochrome c <=> Pyruvate + 2 Ferrocytochrome c + 2 H+ (R00197, EC 1.1.2.4). Catalysed by D-lactate dehydrogenase (cytochrome): LDHD (127547683).
Acetyl phosphate <=> Acetate. Acetyl phosphate + H2O <=> Acetate + Orthophosphate (R00317, EC 3.6.1.7). Catalysed by acylphosphatase: ACYP2 (127548080), ACYP1 (127549495).
Pyruvate <=> Acetyl-CoA. Pyruvate + CoA + NAD+ <=> Acetyl-CoA + CO2 + NADH + H+ (R00209, EC 1.2.1.104). Catalysed by pyruvate dehydrogenase E1 component subunit alpha: PDHA1 (127553984), 127562789; pyruvate dehydrogenase E1 component subunit beta: PDHB (127550698); dihydrolipoyl dehydrogenase: DLD; pyruvate dehydrogenase E2 component (dihydrolipoyllysine-residue acetyltransferase): DLAT (127554977).
Pyruvate <=> (S)-Lactate. (S)-Lactate + NAD+ <=> Pyruvate + NADH + H+ (R00703, EC 1.1.1.27). Catalysed by L-lactate dehydrogenase: 127538096, LDHA (127539849), 127540293, 127540665, LDHB (127564229).
Pyruvate <=> L-Cysteine. L-Cysteine + H2O <=> Hydrogen sulfide + Pyruvate + Ammonia (R00782, EC 4.4.1.1, 4.4.1.13). Catalysed by kynurenine---oxoglutarate transaminase / cysteine-S-conjugate beta-lyase / glutamine---phenylpyruvate transaminase: KYAT1, KYAT3; cystathionine gamma-lyase: CTH.
L-Cystine <=> Thiocysteine. L-Cystine + H2O <=> Pyruvate + Ammonia + Thiocysteine (R02408, EC 4.4.1.1, 4.4.1.13). Catalysed by kynurenine---oxoglutarate transaminase / cysteine-S-conjugate beta-lyase / glutamine---phenylpyruvate transaminase: KYAT1, KYAT3; cystathionine gamma-lyase: CTH.
L-Cysteate <=> 3-Sulfopyruvate. L-Cysteate + 2-Oxoglutarate <=> 3-Sulfopyruvate + L-Glutamate (R02433, EC 2.6.1.1). Catalysed by aspartate aminotransferase, cytoplasmic: GOT1, GOT1L1; aspartate aminotransferase, mitochondrial: GOT2.
Pyruvate <=> Mercaptopyruvate. Mercaptopyruvate + Thioredoxin <=> Hydrogen sulfide + Pyruvate + Thioredoxin disulfide (R03105, EC 2.8.1.2). Catalysed by thiosulfate/3-mercaptopyruvate sulfurtransferase: MPST (127538155), TST (127538156).
Mercaptopyruvate <=> L-Cysteine. L-Cysteine + 2-Oxoglutarate <=> Mercaptopyruvate + L-Glutamate (R00895, EC 2.6.1.3). Catalysed by cysteine transaminase: CISD1 (127552148).
3-Sulfinylpyruvate <=> 3-Sulfino-L-alanine. 3-Sulfino-L-alanine + 2-Oxoglutarate <=> 3-Sulfinylpyruvate + L-Glutamate (R02619, EC 2.6.1.1). Catalysed by aspartate aminotransferase, cytoplasmic: GOT1, GOT1L1; aspartate aminotransferase, mitochondrial: GOT2.
3-Sulfino-L-alanine <=> L-Cysteine. L-Cysteine + Oxygen <=> 3-Sulfino-L-alanine (R00893, EC 1.13.11.20). Catalysed by cysteine dioxygenase: CDO1 (127554453).
L-Cysteine + [Enzyme]-cysteine <=> [Enzyme]-S-sulfanylcysteine. [Enzyme]-cysteine + L-Cysteine <=> [Enzyme]-S-sulfanylcysteine + L-Alanine (R07460, EC 2.8.1.7). Catalysed by cysteine desulfurase: NFS1 (127550366).
3-Sulfino-L-alanine <=> Hypotaurine. 3-Sulfino-L-alanine <=> Hypotaurine + CO2 (R02466, EC 4.1.1.15, 4.1.1.29). Catalysed by glutamate decarboxylase: 127546359, GAD1, GAD2; sulfinoalanine decarboxylase / aspartate 1-decarboxylase: GADL1, CSAD.
Taurine <=> L-Cysteate. L-Cysteate <=> Taurine + CO2 (R01682, EC 4.1.1.15, 4.1.1.29). Catalysed by glutamate decarboxylase: 127546359, GAD1, GAD2; sulfinoalanine decarboxylase / aspartate 1-decarboxylase: GADL1, CSAD.
Hypotaurine <=> Taurine. Hypotaurine + NADPH + H+ + Oxygen <=> Taurine + NADP+ + H2O (R12959, EC 1.8.1.-). Catalysed by dimethylaniline monooxygenase (N-oxide forming) / hypotaurine monooxygenase: FMO5 (127559187), 127560290, 127560291, 127561647, 127561648, FMO4 (127562908), 127562909, FMO3 (127562910), 127562914.
Mercaptopyruvate <=> L-Cysteine. L-Cysteine + 2-Oxoglutarate <=> Mercaptopyruvate + Glutamate (R00896, EC 2.6.1.1). Catalysed by aspartate aminotransferase, cytoplasmic: GOT1, GOT1L1; aspartate aminotransferase, mitochondrial: GOT2.
Phosphoenolpyruvate <=> Pyruvate. Nucleoside triphosphate + Pyruvate <=> NDP + Phosphoenolpyruvate (R02320, EC 2.7.1.40). Catalysed by pyruvate kinase: PKM; pyruvate kinase isozymes R/L: PKLR.
Oxaloacetate <=> L-Aspartate. L-Aspartate + H2O + Oxygen <=> Oxaloacetate + Ammonia + Hydrogen peroxide (R00357, EC 1.4.3.2). Catalysed by L-amino-acid oxidase: 127555560, 127555562, IL4I1, 127560775.
2-Oxoglutarate <=> Succinyl-CoA. 2-Oxoglutarate + CoA + NAD+ <=> Succinyl-CoA + CO2 + NADH + H+ (R08549, EC 1.2.1.105). Catalysed by dihydrolipoyl dehydrogenase: DLD; 2-oxoglutarate dehydrogenase E2 component (dihydrolipoamide succinyltransferase): DLST.
D-Glutamate <=> D-Glutamine. D-Glutamine + H2O <=> D-Glutamate + Ammonia (R01579, EC 3.5.1.2). Catalysed by glutaminase: GLS, GLS2.
D-Glutamate <=> 5-Oxo-D-proline. D-Glutamate <=> 5-Oxo-D-proline + H2O (R01583, EC 4.2.1.48). Catalysed by D-glutamate cyclase: DGLUCY (127549411).
trans,trans-Farnesyl diphosphate <=> Squalene. 2 trans,trans-Farnesyl diphosphate + NADPH + H+ <=> Squalene + 2 Diphosphate + NADP+ (R06223, EC 2.5.1.21). Catalysed by farnesyl-diphosphate farnesyltransferase: FDFT1.
Lanosterol <=> 4,4-Dimethyl-5alpha-cholesta-8,14,24-trien-3beta-ol. Lanosterol + 6 Reduced ferredoxin + 6 H+ + 3 Oxygen <=> 4,4-Dimethyl-5alpha-cholesta-8,14,24-trien-3beta-ol + Formate + 6 Oxidized ferredoxin + 4 H2O (R12323, EC 1.14.15.36). Catalysed by sterol 14alpha-demethylase: 127564782.
Zymosterol <=> 5alpha-Cholesta-7,24-dien-3beta-ol (R04804, EC 5.3.3.5). Catalysed by cholestenol Delta-isomerase: EBP.
Desmosterol <=> Cholesterol. Cholesterol + NADP+ <=> Desmosterol + H+ + NADPH (R01457, EC 1.3.1.72). Catalysed by Delta24-sterol reductase: DHCR24.
7-Dehydrodesmosterol <=> 7-Dehydrocholesterol. 7-Dehydrodesmosterol + NADPH + H+ <=> 7-Dehydrocholesterol + NADP+ (R07507, EC 1.3.1.72). Catalysed by Delta24-sterol reductase: DHCR24.
Lathosterol <=> 5alpha-Cholesta-7,24-dien-3beta-ol. Lathosterol + NADP+ <=> 5alpha-Cholesta-7,24-dien-3beta-ol + NADPH + H+ (R05703, EC 1.3.1.72). Catalysed by Delta24-sterol reductase: DHCR24.
2-Methylpropanoyl-CoA <=> 2-Methylprop-2-enoyl-CoA. 2-Methylpropanoyl-CoA + Acceptor <=> 2-Methylprop-2-enoyl-CoA + Reduced acceptor (R02661, EC 1.3.8.1, 1.3.8.5, 1.3.8.7, 1.3.99.-). Catalysed by butyryl-CoA dehydrogenase: ACADS; acyl-CoA dehydrogenase: ACADM; short-chain 2-methylacyl-CoA dehydrogenase: ACADSB; isobutyryl-CoA dehydrogenase: ACAD8 (127554784).
2-Methylprop-2-enoyl-CoA <=> (S)-3-Hydroxyisobutyryl-CoA. 2-Methylprop-2-enoyl-CoA + H2O <=> (S)-3-Hydroxyisobutyryl-CoA (R04224, EC 4.2.1.17). Catalysed by enoyl-CoA hydratase / 3-hydroxyacyl-CoA dehydrogenase / 3,2-trans-enoyl-CoA isomerase: EHHADH; enoyl-CoA hydratase / long-chain 3-hydroxyacyl-CoA dehydrogenase: HADHA.
(S)-3-Hydroxyisobutyryl-CoA <=> (S)-3-Hydroxyisobutyrate. (S)-3-Hydroxyisobutyryl-CoA + H2O <=> CoA + (S)-3-Hydroxyisobutyrate (R05064, EC 3.1.2.4). Catalysed by 3-hydroxyisobutyryl-CoA hydrolase: HIBCH.
(S)-3-Hydroxyisobutyrate <=> (S)-Methylmalonate semialdehyde. (S)-3-Hydroxyisobutyrate + NAD+ <=> (S)-Methylmalonate semialdehyde + NADH + H+ (R05066, EC 1.1.1.31). Catalysed by 3-hydroxyisobutyrate dehydrogenase: HIBADH (127539257).
(S)-Methylmalonate semialdehyde <=> Propanoyl-CoA. (S)-Methylmalonate semialdehyde + CoA + NAD+ <=> Propanoyl-CoA + CO2 + NADH + H+ (R00935, EC 1.2.1.27). Catalysed by malonate-semialdehyde dehydrogenase (acetylating) / methylmalonate-semialdehyde dehydrogenase: ALDH6A1.
(S)-Methylmalonate semialdehyde <=> Methylmalonate. (S)-Methylmalonate semialdehyde + NAD+ + H2O <=> Methylmalonate + NADH + H+ (R03869, EC 1.2.1.3). Catalysed by aldehyde dehydrogenase (NAD+): ALDH2, ALDH16A1, ALDH3A2, ALDH1B1; aldehyde dehydrogenase family 9 member A1: ALDH9A1; aldehyde dehydrogenase family 7 member A1: ALDH7A1.
(S)-Methylmalonate semialdehyde <=> Methylmalonate. Methylmalonate + Hydrogen peroxide <=> (S)-Methylmalonate semialdehyde + Oxygen + H2O (R03871, EC 1.2.3.1). Catalysed by aldehyde oxidase: 127554414, 127554416, 127557040, 127557273.
(S)-Methylmalonate semialdehyde <=> L-3-Aminoisobutanoate. L-3-Aminoisobutanoate + 2-Oxoglutarate <=> (S)-Methylmalonate semialdehyde + L-Glutamate (R04188, EC 2.6.1.22). Catalysed by 4-aminobutyrate aminotransferase / (S)-3-amino-2-methylpropionate transaminase: ABAT.
2-Methylpropanoyl-CoA <=> [Dihydrolipoyllysine-residue (2-methylpropanoyl)transferase] S-(2-methylpropanoyl)dihydrolipoyllysine. 2-Methylpropanoyl-CoA + Enzyme N6-(dihydrolipoyl)lysine <=> CoA + [Dihydrolipoyllysine-residue (2-methylpropanoyl)transferase] S-(2-methylpropanoyl)dihydrolipoyllysine (R02662, EC 2.3.1.168). Catalysed by 2-oxoisovalerate dehydrogenase E2 component (dihydrolipoyl transacylase): DBT.
(9Z,12Z,15Z)-Octadecatrienoic acid <=> Phosphatidylcholine. Phosphatidylcholine + H2O <=> 1-Acyl-sn-glycero-3-phosphocholine + (9Z,12Z,15Z)-Octadecatrienoic acid (R07859, EC 3.1.1.4). Catalysed by secretory phospholipase A2: PLA2G10 (127539220), PLA2G1B (127545553), PLA2G3 (127548738), PLA2G12B (127551932), PLA2G2D (127555784), 127555785, 127555787, 127556030, PLA2G2C (127557520), PLA2G2F (127557521), 127557522, 127557523; phospholipase B1, membrane-associated: PLB1 (127548705); cytosolic phospholipase A2: PLA2G4B (127546633), PLA2G4D (127546635), PLA2G4E (127549274), PLA2G4F (127549276), PLA2G4C (127556606), PLA2G4A (127562791); calcium-independent phospholipase A2: PLA2G6 (127538259); HRAS-like suppressor 3: 127541916.
Phosphatidylcholine <=> Phosphatidate. Phosphatidylcholine + H2O <=> Phosphatidate + Choline (R01310, EC 3.1.4.4). Catalysed by phospholipase D1/2: PLD1 (127552875), PLD2 (127560933); phospholipase D3/4: 127541699, PLD4 (127549858), PLD3 (127556192).
Phosphatidylcholine <=> Phosphatidylserine. Phosphatidylcholine + L-Serine <=> Phosphatidylserine + Choline (R07377). Catalysed by phosphatidylserine synthase 1: PTDSS1 (127544307).
(9Z,12Z,15Z)-Octadecatrienoic acid <=> Phosphatidylcholine. Phosphatidylcholine + H2O <=> 2-Acyl-sn-glycero-3-phosphocholine + (9Z,12Z,15Z)-Octadecatrienoic acid (R07860, EC 3.1.1.32). Catalysed by HRAS-like suppressor 3: 127541916.
Phenylpyruvate <=> 2-Hydroxyphenylacetate. Phenylpyruvate + Oxygen <=> 2-Hydroxyphenylacetate + CO2 (R01372, EC 1.13.11.27). Catalysed by 4-hydroxyphenylpyruvate dioxygenase: HPD.
Phenylpyruvate <=> 2-Hydroxy-3-phenylpropenoate (R01378, EC 5.3.2.1). Catalysed by phenylpyruvate tautomerase: MIF (127545894).
L-Phenylalanine <=> Phenylpyruvate. L-Phenylalanine + H2O + Oxygen <=> Phenylpyruvate + Ammonia + Hydrogen peroxide (R00689, EC 1.4.3.2). Catalysed by L-amino-acid oxidase: 127555560, 127555562, IL4I1, 127560775.
Phenylacetic acid <=> Phenylacetaldehyde. Phenylacetaldehyde + NAD+ + H2O <=> Phenylacetic acid + NADH + H+ (R02536, EC 1.2.1.5). Catalysed by aldehyde dehydrogenase (NAD(P)+): ALDH3B1, 127542135, 127558786.
Phenylacetic acid <=> Phenylacetaldehyde. Phenylacetaldehyde + NADP+ + H2O <=> Phenylacetic acid + NADPH + H+ (R02537, EC 1.2.1.5). Catalysed by aldehyde dehydrogenase (NAD(P)+): ALDH3B1, 127542135, 127558786.
3-Fumarylpyruvate <=> Fumarate + Pyruvate. 3-Fumarylpyruvate + H2O <=> Fumarate + Pyruvate (R01085, EC 3.7.1.5). Catalysed by acylpyruvate hydrolase: FAHD1 (127543401).
Gentisate aldehyde <=> 2,5-Dihydroxybenzoate. 2,5-Dihydroxybenzoate + Hydrogen peroxide <=> Gentisate aldehyde + Oxygen + H2O (R02657, EC 1.2.3.1). Catalysed by aldehyde oxidase: 127554414, 127554416, 127557040, 127557273.
L-Phenylalanine <=> Phenethylamine. L-Phenylalanine <=> Phenethylamine + CO2 (R00699, EC 4.1.1.28). Catalysed by aromatic-L-amino-acid/L-tryptophan decarboxylase: DDC.
L-Phenylalanine <=> L-Tyrosine. Tetrahydrobiopterin + L-Phenylalanine + Oxygen <=> Dihydrobiopterin + L-Tyrosine + H2O (R01795, EC 1.14.16.1). Catalysed by phenylalanine-4-hydroxylase: PAH (127537903).
L-Tyrosine + 3,4-Dihydroxy-L-phenylalanine <=> Dopaquinone. 3,4-Dihydroxy-L-phenylalanine + L-Tyrosine + Oxygen <=> Dopaquinone + 3,4-Dihydroxy-L-phenylalanine + H2O (R02078, EC 1.14.18.1). Catalysed by tyrosinase: TYR.
3-(4-Hydroxyphenyl)pyruvate <=> 2-Hydroxy-3-(4-hydroxyphenyl)propenoate (R03342, EC 5.3.2.1). Catalysed by phenylpyruvate tautomerase: MIF.
4-Hydroxyphenylacetaldehyde <=> 4-Hydroxyphenylacetate. 4-Hydroxyphenylacetaldehyde + NAD+ + H2O <=> 4-Hydroxyphenylacetate + NADH + H+ (R02695, EC 1.2.1.5). Catalysed by aldehyde dehydrogenase (NAD(P)+): ALDH3B1, 127542135, 127558786.
4-Hydroxyphenylacetaldehyde <=> 4-Hydroxyphenylacetate. 4-Hydroxyphenylacetaldehyde + NADP+ + H2O <=> 4-Hydroxyphenylacetate + NADPH + H+ (R02697, EC 1.2.1.5). Catalysed by aldehyde dehydrogenase (NAD(P)+): ALDH3B1, 127542135, 127558786.
Mandelonitrile <=> Prunasin. Prunasin + H2O <=> Mandelonitrile + D-Glucose (R02558, EC 3.2.1.21). Catalysed by beta-glucosidase: 127540253.
Prunasin <=> Amygdalin. Prunasin + D-Glucose <=> Amygdalin + H2O (R02985, EC 3.2.1.21). Catalysed by beta-glucosidase: 127540253.
Quercetin <=> Isoquercitrin. Isoquercitrin + H2O <=> Quercetin + beta-D-Glucose (R13065, EC 3.2.1.21). Catalysed by beta-glucosidase: 127540253.
4-Coumaryl alcohol <=> p-Hydroxyphenyl lignin (R04007, EC 1.11.1.7). Catalysed by peroxiredoxin 6: PRDX6 (127562893).
Coniferyl alcohol <=> Guaiacyl lignin (R02596, EC 1.11.1.7). Catalysed by peroxiredoxin 6: PRDX6.
Sinapyl alcohol <=> Syringyl lignin (R03919, EC 1.11.1.7). Catalysed by peroxiredoxin 6: PRDX6.
cis-Aconitate <=> Itaconate. cis-Aconitate <=> Itaconate + CO2 (R02243, EC 4.1.1.6). Catalysed by aconitate decarboxylase: ACOD1 (127557063).
Citrate <=> beta-Citryl-L-glutamate. ATP + Citrate + L-Glutamate <=> ADP + Orthophosphate + beta-Citryl-L-glutamate (R10677, EC 6.3.1.17). Catalysed by beta-citrylglutamate/N-acetylaspartylglutamate synthase: RIMKLB (127539203).
3-Phospho-D-glyceroyl phosphate <=> 2,3-Bisphospho-D-glycerate (R01662, EC 5.4.2.4). Catalysed by bisphosphoglycerate/phosphoglycerate mutase: BPGM.
2,3-Bisphospho-D-glycerate <=> 3-Phospho-D-glycerate. 2,3-Bisphospho-D-glycerate + Protein histidine <=> 3-Phospho-D-glycerate + Protein N(tau)-phospho-L-histidine (R01516, EC 5.4.2.11). Catalysed by bisphosphoglycerate/phosphoglycerate mutase: BPGM.
2,3-Bisphospho-D-glycerate <=> 2-Phospho-D-glycerate. 2,3-Bisphospho-D-glycerate + H2O <=> 2-Phospho-D-glycerate + Orthophosphate (R09532, EC 3.1.3.80). Catalysed by multiple inositol-polyphosphate phosphatase / 2,3-bisphosphoglycerate 3-phosphatase: MINPP1 (127552155).
D-Ribulose 5-phosphate <=> D-Ribulose. ATP + D-Ribulose <=> ADP + D-Ribulose 5-phosphate (R01526, EC 2.7.1.47). Catalysed by D-ribulokinase: FGGY (127563242).
GTP <=> GMP. GTP + H2O <=> GMP + Diphosphate (R00426, EC 3.6.1.9). Catalysed by ectonucleotide pyrophosphatase/phosphodiesterase family member 1/3: ENPP1, ENPP3.
GMP <=> GDP. GDP + H2O <=> GMP + Orthophosphate (R00328, EC 3.6.1.5, 3.6.1.6). Catalysed by apyrase: 127549065, ENTPD8, ENTPD1, ENTPD3; ectonucleoside triphosphate diphosphohydrolase 5/6: ENTPD6 (127548416), ENTPD5 (127549517); soluble calcium-activated nucleotidase 1: CANT1 (127560685); ectonucleoside triphosphate diphosphohydrolase 4: ENTPD4 (127547352).
GDP <=> GTP. GTP + H2O <=> GDP + Orthophosphate (R00335, EC 3.6.1.5). Catalysed by apyrase: 127549065, ENTPD8, ENTPD1, ENTPD3.
Guanosine 3'-diphosphate 5'-triphosphate <=> Guanosine 3',5'-bis(diphosphate). Guanosine 3'-diphosphate 5'-triphosphate + H2O <=> Guanosine 3',5'-bis(diphosphate) + Orthophosphate (R03409, EC 3.6.1.11). Catalysed by exopolyphosphatase: PRUNE1 (127559094).
GDP <=> GTP. GTP + Pyruvate <=> GDP + Phosphoenolpyruvate (R00430, EC 2.7.1.40). Catalysed by pyruvate kinase: PKM; pyruvate kinase isozymes R/L: PKLR.
GTP <=> 3',5'-Cyclic GMP. GTP <=> 3',5'-Cyclic GMP + Diphosphate (R00434, EC 4.6.1.1, 4.6.1.2). Catalysed by adenylate cyclase 1: ADCY1 (127544134); adenylate cyclase 2: ADCY2 (127543614); adenylate cyclase 3: ADCY3 (127548786); adenylate cyclase 4: ADCY4 (127551100); adenylate cyclase 5: ADCY5 (127554148); adenylate cyclase 6: ADCY6 (127564773); adenylate cyclase 7: ADCY7 (127550695); adenylate cyclase 8: ADCY8 (127544457); adenylate cyclase 9: ADCY9 (127542142); adenylate cyclase 10: ADCY10 (127561645); guanylate cyclase soluble subunit beta: GUCY1B1 (127541757); heat-stable enterotoxin receptor: GUCY2C (127564357); guanylate cyclase 2D/E: GUCY2F (127557364), GUCY2D (127559059); atrial natriuretic peptide receptor 1: NPR1 (127559885); atrial natriuretic peptide receptor 2: NPR2 (127540311); guanylate cyclase 2G: 127546925.
3',5'-Cyclic GMP <=> GMP. 3',5'-Cyclic GMP + H2O <=> GMP (R01234, EC 3.1.4.17, 3.1.4.35). Catalysed by rod cGMP-specific 3',5'-cyclic phosphodiesterase subunit alpha: PDE6A (127550076); cGMP-inhibited 3',5'-cyclic phosphodiesterase B: PDE3B (127542140); dual 3',5'-cyclic-AMP and -GMP phosphodiesterase 11: PDE11A (127557290); calcium/calmodulin-dependent 3',5'-cyclic nucleotide phosphodiesterase: PDE1B (127539307); rod cGMP-specific 3',5'-cyclic phosphodiesterase subunit beta: PDE6B (127540248); cone cGMP-specific 3',5'-cyclic phosphodiesterase subunit alpha': PDE6C (127551707); retinal rod rhodopsin-sensitive cGMP 3',5'-cyclic phosphodiesterase subunit delta: PDE6D (127563262); retinal cone rhodopsin-sensitive cGMP 3',5'-cyclic phosphodiesterase subunit gamma: PDE6H (127564301); high affinity cGMP-specific 3',5'-cyclic phosphodiesterase 9: PDE9A (127553801); cGMP-specific 3',5'-cyclic phosphodiesterase: PDE5A (127541230); cGMP-dependent 3',5'-cyclic phosphodiesterase: PDE2A (127555106); cAMP and cAMP-inhibited cGMP 3',5'-cyclic phosphodiesterase 10: PDE10A (127562403); cGMP-inhibited 3',5'-cyclic phosphodiesterase A: PDE3A (127537968).
Guanine <=> GMP. GMP + Diphosphate <=> Guanine + 5-Phospho-alpha-D-ribose 1-diphosphate (R01229, EC 2.4.2.8). Catalysed by hypoxanthine phosphoribosyltransferase: 127538171, HPRT1 (127543659), 127545326, 127557400.
Xanthine <=> Xanthosine 5'-phosphate. Xanthosine 5'-phosphate + Diphosphate <=> Xanthine + 5-Phospho-alpha-D-ribose 1-diphosphate (R02142, EC 2.4.2.8). Catalysed by hypoxanthine phosphoribosyltransferase: 127538171, HPRT1, 127545326, 127557400.
Xanthosine 5'-phosphate <=> Xanthosine. Xanthosine 5'-phosphate + H2O <=> Xanthosine + Orthophosphate (R02719, EC 3.1.3.5). Catalysed by 5'-nucleotidase: 127541933, 127546299, NT5DC4, NT5C2, NT5C1A, NT5C, NT5M; 5'-nucleotidase: NT5E.
Xanthosine <=> Xanthine. Xanthosine + Orthophosphate <=> Xanthine + alpha-D-Ribose 1-phosphate (R02297, EC 2.4.2.1). Catalysed by purine-nucleoside phosphorylase: PNP.
1-Methylxanthine <=> 1,7-Dimethylxanthine. 1,7-Dimethylxanthine <=> 1-Methylxanthine (R07943, EC 1.14.14.1). Catalysed by cytochrome P450 family 1 subfamily A2: 127551978.
1,7-Dimethylxanthine <=> 5-Acetylamino-6-formylamino-3-methyluracil (R07940, EC 2.3.1.5). Catalysed by arylamine N-acetyltransferase: 127548676.
1,7-Dimethylxanthine <=> 1,7-Dimethyluric acid (R07945, EC 1.14.14.1). Catalysed by cytochrome P450 family 1 subfamily A2: 127551978.
1,7-Dimethylxanthine <=> 1,7-Dimethyluric acid. 1,7-Dimethylxanthine + Oxygen + H2O <=> 1,7-Dimethyluric acid + Hydrogen peroxide (R07977, EC 1.17.3.2). Catalysed by xanthine dehydrogenase/oxidase: XDH.
dGTP <=> dGMP. dGTP + H2O <=> dGMP + Diphosphate (R01855, EC 3.6.1.-). Catalysed by XTP/dITP diphosphohydrolase: ITPA (127539627).
Deoxyguanosine <=> dGMP. ATP + Deoxyguanosine <=> ADP + dGMP (R01967, EC 2.7.1.113). Catalysed by deoxycitidine/deoxyadenosine/deoxyguanosine kinase: DCK (127540204); deoxyguanosine kinase: DGUOK (127547321).
Deoxyguanosine <=> dGMP. dGMP + H2O <=> Deoxyguanosine + Orthophosphate (R01968, EC 3.1.3.5, 3.1.3.89). Catalysed by 5'-nucleotidase: 127541933, 127546299, NT5DC4, NT5C2, NT5C1A, NT5C, NT5M; 5'-deoxynucleotidase: HDDC2 (127562179); 5'-nucleotidase: NT5E.
Deoxyguanosine <=> Guanine. Deoxyguanosine + Orthophosphate <=> Guanine + 2-Deoxy-D-ribose 1-phosphate (R01969, EC 2.4.2.1). Catalysed by purine-nucleoside phosphorylase: PNP.
Dihydrofolate <=> Folate. Dihydrofolate + NAD+ <=> Folate + NADH + H+ (R02235, EC 1.5.1.3). Catalysed by dihydrofolate reductase: DHFR.
Folate <=> Tetrahydrofolate. Tetrahydrofolate + 2 NAD+ <=> Folate + 2 NADH + 2 H+ (R00937, EC 1.5.1.3). Catalysed by dihydrofolate reductase: DHFR.
5,10-Methylenetetrahydrofolate <=> 5-Methyltetrahydrofolate. 5-Methyltetrahydrofolate + NADP+ <=> 5,10-Methylenetetrahydrofolate + NADPH + H+ (R01224, EC 1.5.1.53). Catalysed by methylenetetrahydrofolate reductase (NADPH): MTHFR (127555865).
Tetrahydrofolate <=> Folinic acid. Folinic acid + L-Glutamate <=> Tetrahydrofolate + N-Formyl-L-glutamate (R03189, EC 2.1.2.5). Catalysed by glutamate formiminotransferase / formiminotetrahydrofolate cyclodeaminase: FTCD.
Folinic acid <=> 5,10-Methenyltetrahydrofolate. ATP + Folinic acid + H+ <=> ADP + Orthophosphate + 5,10-Methenyltetrahydrofolate (R02301, EC 6.3.3.2). Catalysed by 5-formyltetrahydrofolate cyclo-ligase: MTHFS (127551426).
5,10-Methenyltetrahydrofolate <=> 5-Formiminotetrahydrofolate. 5-Formiminotetrahydrofolate + H+ <=> 5,10-Methenyltetrahydrofolate + Ammonia (R02302, EC 4.3.1.4). Catalysed by glutamate formiminotransferase / formiminotetrahydrofolate cyclodeaminase: FTCD.
Tetrahydrofolate <=> 10-Formyltetrahydrofolate. L-Methionyl-tRNA + 10-Formyltetrahydrofolate <=> Tetrahydrofolate + N-Formylmethionyl-tRNA (R03940, EC 2.1.2.9). Catalysed by methionyl-tRNA formyltransferase: MTFMT (127551260).
Tetrahydrofolate <=> 5,10-Methenyltetrahydrofolate. 5'-Phosphoribosylglycinamide + 5,10-Methenyltetrahydrofolate + H2O <=> 5'-Phosphoribosyl-N-formylglycinamide + Tetrahydrofolate (R04326, EC 2.1.2.2). Catalysed by phosphoribosylamine--glycine ligase / phosphoribosylglycinamide formyltransferase / phosphoribosylformylglycinamidine cyclo-ligase: GART.
Folate <=> Tetrahydrofolate. Tetrahydrofolate + 2 NADP+ <=> Folate + 2 NADPH + 2 H+ (R00940, EC 1.5.1.3). Catalysed by dihydrofolate reductase: DHFR.
